One subsystem of R_gnavus (DriesClose/Validation-PaRMMoSaHN), a genome-scale metabolic model of an organism or community that the file does not name: 3 reactions and 1 gene.

1. L-Leucine:2-oxoglutarate aminotransferase, EC 2.6.1.42
   2-Oxoglutarate + L-Leucine <=> L-Glutamate + 4MOP  (cytosol)
   Genes: BPNJPA_04765

2. L-Valine:2-oxoglutarate aminotransferase, EC 2.6.1.42
   2-Oxoglutarate + L-Valine <=> L-Glutamate + 3-Methyl-2-oxobutanoate  (cytosol)
   Genes: BPNJPA_04765

3. L-Isoleucine:2-oxoglutarate aminotransferase, EC 2.6.1.42
   2-Oxoglutarate + L-Isoleucine <=> L-Glutamate + 3MOP  (cytosol)
   Genes: BPNJPA_04765

Subsystem: L-isoleucine degradation I